Arachidonic acid metabolism in Xanthomonas citri subsp. citri Aw12879
Subsystem of Path2Models BMID000000142287, a genome-scale metabolic model of Xanthomonas citri subsp. citri Aw12879. It holds 4 reactions and 7 genes.
The model assigns no subsystems; reactions are grouped by the KEGG pathway of their KEGG reaction, so a group may be only a fragment of its pathway. Arrows are two-way because the pipeline did not curate directions.

1. Glutathione: 15-HPETE oxidoreductase, EC 1.11.1.9
   15(S)-HPETE(1-) + 2 glutathione <-> glutathione disulfide(2-) + H2O + 15(S)-HETE(1-)  (intracellular)
   Genes: XCAW_02776 or XCAW_02886 or XCAW_04718

2. Glutathione: 5-HPETE oxidoreductase, EC 1.11.1.9
   2 glutathione + 5(S)-HPTE <-> glutathione disulfide(2-) + H2O + 5-hydroxy-6E,8Z,11Z,14Z-icosatetraenoate  (intracellular)
   Genes: XCAW_02776 or XCAW_02886 or XCAW_04718

3. Phosphatidylcholine 2-acylhydrolase, EC 3.1.1.4
   arachidonate + 1-acylglycerophosphocholine <-> a 1,2-diacyl-sn-glycero-3-phosphocholine + H2O  (intracellular)
   Genes: XCAW_02880

4. (5-Glutamyl)-peptide:amino-acid 5-glutamyltransferase, EC 2.3.2.2
   H(+) + an L-amino acid + leukotriene C4 <-> 5-L-glutamyl amino acid + leukotriene D4  (intracellular)
   Genes: XCAW_00706 or XCAW_02200 or XCAW_04144